Mannan Metabolism in Clostridium leptum DSM 753
Subsystem of EMBL GEMs Clostridium leptum DSM 753, a genome-scale metabolic model of Clostridium leptum DSM 753. It holds 3 reactions and 1 gene.
The model file names no subsystems; reactions are grouped by the subsystem or pathway that their identifiers have in BiGG, VMH, KEGG or MetaCyc, so a group may be only a fragment of its pathway.

1. Hydrolysis of galactomannan (extracellular)
   149 H2O + Galactomannan (n=600 repeat units mannose, alpha-1,4 man) => 150 Galactomannan(n=4 repeat units mannose, alpha-1,4 man)  (extracellular space)
   Genes: WP_003532909.1

2. Hydrolysis of galactomannan (extracellular)
   99 H2O + Galactomannan (n=600 repeat units mannose, alpha-1,4 man) => 100 Galactomannan(n=6 repeat units mannose, alpha-1,4 man)  (extracellular space)
   Genes: WP_003532909.1

3. Hydrolysis of galactomannan (extracellular)
   124 H2O + Galactomannan (n=600 repeat units mannose, alpha-1,4 man) => 75 Galactomannan(n=4 repeat units mannose, alpha-1,4 man) + 50 Galactomannan(n=6 repeat units mannose, alpha-1,4 man)  (extracellular space)
   Genes: WP_003532909.1